EMBL GEMs Pseudoflavonifractor capillosus ATCC 29799: Purine and Pyrimidine Biosynthesis
Organism: Pseudoflavonifractor capillosus ATCC 29799
23 reactions and 23 genes.
The model file names no subsystems; reactions are grouped by the subsystem or pathway that their identifiers have in BiGG, VMH, KEGG or MetaCyc, so a group may be only a fragment of its pathway.

1. Adenylosuccinate synthase, EC 6.3.4.4
   L-Aspartate + GTP + IMP -> N6-(1,2-Dicarboxyethyl)-AMP + GDP + 2 H+ + Phosphate  (cytosol)
   Genes: WP_006571736.1

2. Adenylsuccinate lyase, EC 4.3.2.2
   N6-(1,2-Dicarboxyethyl)-AMP <-> AMP + Fumarate  (cytosol)
   Genes: WP_006572532.1

3. Adenylosuccinate lyase, EC 4.3.2.2
   (S)-2-[5-Amino-1-(5-phospho-D-ribosyl)imidazole-4-carboxamido]succinate <-> 5-Amino-1-(5-Phospho-D-ribosyl)imidazole-4-carboxamide + Fumarate  (cytosol)
   Genes: WP_006572532.1

4. Phosphoribosylaminoimidazolecarboxamide formyltransferase, EC 2.1.2.3
   10-Formyltetrahydrofolate + 5-Amino-1-(5-Phospho-D-ribosyl)imidazole-4-carboxamide <-> 5-Formamido-1-(5-phospho-D-ribosyl)imidazole-4-carboxamide + 5,6,7,8-Tetrahydrofolate  (cytosol)
   Genes: WP_006574624.1

5. IMP cyclohydrolase, EC 3.5.4.10
   H2O + IMP <-> 5-Formamido-1-(5-phospho-D-ribosyl)imidazole-4-carboxamide  (cytosol)
   Genes: WP_006574624.1

6. Phosphoribosylglycinamide formyltransferase, EC 2.1.2.2
   10-Formyltetrahydrofolate + N1-(5-Phospho-D-ribosyl)glycinamide <-> N2-Formyl-N1-(5-phospho-D-ribosyl)glycinamide + H+ + 5,6,7,8-Tetrahydrofolate  (cytosol)
   Genes: WP_052647274.1

7. Phosphoribosylformylglycinamidine synthase, EC 6.3.5.3
   ATP + N2-Formyl-N1-(5-phospho-D-ribosyl)glycinamide + L-Glutamine + H2O -> ADP + 2-(Formamido)-N1-(5-phospho-D-ribosyl)acetamidine + L-Glutamate + H+ + Phosphate  (cytosol)
   Genes: WP_040646167.1

8. Phosphoribosylaminoimidazole synthase, EC 6.3.3.1
   ATP + 2-(Formamido)-N1-(5-phospho-D-ribosyl)acetamidine -> ADP + 5-amino-1-(5-phospho-D-ribosyl)imidazole + 2 H+ + Phosphate  (cytosol)
   Genes: WP_040647733.1

9. Phosphoribosylaminoimidazole carboxylase, EC 6.3.4.18
   5-amino-1-(5-phospho-D-ribosyl)imidazole + ATP + Bicarbonate -> 5-phosphoribosyl-5-carboxyaminoimidazole + ADP + H+ + Phosphate  (cytosol)
   Genes: WP_006571254.1

10. Phosphoribosylaminoimidazole carboxylase (mutase rxn), EC 5.4.99.18
   5-amino-1-(5-phospho-D-ribosyl)imidazole-4-carboxylate <-> 5-phosphoribosyl-5-carboxyaminoimidazole  (cytosol)
   Genes: WP_006571254.1 or WP_040647732.1

11. Aspartate carbamoyltransferase, EC 2.1.3.2
   L-Aspartate + Carbamoyl phosphate -> N-Carbamoyl-L-aspartate + H+ + Phosphate  (cytosol)

12. Dihydroorotase, EC 3.5.2.3
   (S)-Dihydroorotate + H2O <-> N-Carbamoyl-L-aspartate + H+  (cytosol)
   Genes: WP_006574639.1

13. CTP synthase (glutamine), EC 6.3.4.2
   ATP + L-Glutamine + H2O + UTP -> ADP + CTP + L-Glutamate + 2 H+ + Phosphate  (cytosol)
   Genes: WP_006570614.1

14. Dihydroorotic acid (menaquinone-8)
   (S)-Dihydroorotate + Menaquinone 8 -> Menaquinol 8 + Orotate  (cytosol)
   Genes: WP_006574637.1 and WP_086005868.1

15. Orotate phosphoribosyltransferase, EC 2.4.2.10
   Orotidine 5'-phosphate + Diphosphate <-> Orotate + 5-Phospho-alpha-D-ribose 1-diphosphate  (cytosol)
   Genes: WP_006574073.1

16. Glutamine phosphoribosyldiphosphate amidotransferase, EC 2.4.2.14
   L-Glutamine + H2O + 5-Phospho-alpha-D-ribose 1-diphosphate -> L-Glutamate + Diphosphate + 5-Phospho-beta-D-ribosylamine  (cytosol)
   Genes: WP_006571451.1

17. Phosphoribosylglycinamide synthase, EC 6.3.4.13
   ATP + Glycine + 5-Phospho-beta-D-ribosylamine <-> ADP + N1-(5-Phospho-D-ribosyl)glycinamide + H+ + Phosphate  (cytosol)
   Genes: WP_006574625.1

18. Dihydoorotic acid dehydrogenase  irreversible, EC 1.3.99.11
   (S)-Dihydroorotate + O2 -> Hydrogen peroxide + Orotate  (cytosol)
   Genes: WP_006574637.1 and WP_086005868.1

19. IMP dehydrogenase, EC 1.1.1.205
   H2O + IMP + NAD+ -> H+ + NADH + Xanthosine 5'-phosphate  (cytosol)
   Genes: WP_006571214.1 or WP_006574002.1 or WP_006575308.1

20. GMP synthase, EC 6.3.5.2
   ATP + L-Glutamine + H2O + Xanthosine 5'-phosphate -> AMP + L-Glutamate + GMP + 2 H+ + Diphosphate  (cytosol)
   Genes: WP_006571489.1 or WP_006574065.1

21. Guanylate kinase  GMPdATP, EC 2.7.4.8
   DATP + GMP <-> DADP + GDP  (cytosol)
   Genes: WP_006572497.1

22. Orotidine-5'-phosphate decarboxylase, EC 4.1.1.23
   H+ + Orotidine 5'-phosphate -> CO2 + UMP  (cytosol)
   Genes: WP_006574638.1

23. Phosphoribosylaminoimidazolesuccinocarboxamide synthase, EC 6.3.2.6
   5-amino-1-(5-phospho-D-ribosyl)imidazole-4-carboxylate + L-Aspartate + ATP -> (S)-2-[5-Amino-1-(5-phospho-D-ribosyl)imidazole-4-carboxamido]succinate + ADP + H+ + Phosphate  (cytosol)
   Genes: WP_006574619.1

Genes: WP_006572532.1, WP_006571736.1, WP_006574624.1, WP_006571254.1, WP_040647732.1, WP_006570614.1, WP_006574637.1, WP_086005868.1, WP_006574639.1, WP_052647274.1, WP_006572497.1, WP_006571451.1, WP_006571489.1, WP_006574065.1, WP_006571214.1, WP_006574002.1, WP_006575308.1, WP_006574638.1, WP_006574073.1, WP_006574625.1, WP_040647733.1, WP_006574619.1, WP_040646167.1